Urea cycle in Campylobacter jejuni jejuni M1
Subsystem of AGORA 1.03 Campylobacter jejuni jejuni M1, a genome-scale metabolic model of Campylobacter jejuni jejuni M1. It holds 6 reactions and 3 genes.

- Acetyl-CoA + L-glutamate(1-) => N-acetyl-L-glutamate(2-) + Coenzyme A + proton in the cytosol. N-acetylglutamate synthase (EC 2.3.1.1), encoded by 645464.7.peg.207.
- 2-acetamido-5-oxopentanoate + Nicotinamide adenine dinucleotide phosphate + hydrogenphosphate <=> N-acetyl-L-gamma-glutamyl phosphate(3-) + proton + Nicotinamide adenine dinucleotide phosphate - reduced in the cytosol. N-acetyl-g-glutamyl-phosphate reductase (EC 1.2.1.38), encoded by 645464.7.peg.206.
- L-Glutamate 5-semialdehyde => 1-Pyrroline-5-carboxylate + Water + proton in the cytosol. L-Glutamate 5-Semialdehyde Dehydratase (Spontaneous), no gene assigned.
- Carbamoyl phosphate + Ornithine <=> L-citrulline + proton + hydrogenphosphate in the cytosol. ornithine carbamoyltransferase (EC 2.1.3.3), encoded by 645464.7.peg.954.
- proton + Ornithine => carbon dioxide + Putrescine in the cytosol. Ornithine Decarboxylase (EC 4.1.1.17), no gene assigned.
- S-Adenosylmethioninamine + Putrescine => 5-Methylthioadenosine + proton + Spermidine in the cytosol. Spermidine Synthase (EC 2.5.1.16), no gene assigned.